KBase model GCF_000024865.1: Nitrogen metabolism
Organism: Streptosporangium roseum DSM 43021
7 reactions and 11 genes.
The model file names no subsystems; reactions are grouped by the subsystem or pathway that their identifiers have in BiGG, VMH, KEGG or MetaCyc, so a group may be only a fragment of its pathway.

1. ammonium-hydroxide:NADP+ oxidoreductase, EC 1.6.6.-, 1.7.1.15, 1.7.1.4
   3 NADH + 5 H+ + Nitrite -> 2 H2O + 3 NAD + NH3  (cytosol)
   Genes: SROS_RS28550 and SROS_RS28560 and SROS_RS28555 and SROS_RS28565 and SROS_RS20015

2. carbonate hydro-lyase (carbon-dioxide-forming), EC 4.2.1.1
   H+ + H2CO3 <-> H2O + CO2  (cytosol)
   Genes: SROS_RS32800 and SROS_RS23560 and SROS_RS34145

3. nitric oxide, NAD(P)H2:oxygen oxidoreductase, EC 1.14.12.17
   NADH + 2 O2 + 2 NO <-> NAD + H+ + 2 Nitrate  (cytosol)
   Genes: SROS_RS17060 and SROS_RS19370

4. nitric oxide, NADPH2:oxygen oxidoreductase, EC 1.14.12.17
   NADPH + 2 O2 + 2 NO <-> NADP + H+ + 2 Nitrate  (cytosol)
   Genes: SROS_RS17060 and SROS_RS19370

5. Nitrite reductase (NAD(P)H), EC 1.7.1.4
   3 NADPH + 5 H+ + Nitrite -> 2 H2O + 3 NADP + NH3  (cytosol)
   Genes: (SROS_RS28560 and SROS_RS28555) or SROS_RS28550

6. Cyanate C-N-lyase, EC 4.2.1.104
   H+ + H2CO3 + Cyanate <-> CO2 + Carbamate  (cytosol)
   Genes: SROS_RS23555

7. carbamate hydro-lyase, EC 3.5.1.110, 4.2.1.104
   2 H+ + Carbamate <-> CO2 + NH3  (cytosol)
   Genes: SROS_RS23555